Oxidative Phosphorylation in an organism or community that the file does not name
Subsystem of SRR9206367.asm1 (Gibbons-Lab/2021_microbiome_course_data), a genome-scale metabolic model of an organism or community that the file does not name. It holds 23 reactions and 26 genes.
The model file names no subsystems; reactions are grouped by the subsystem or pathway that their identifiers have in BiGG, VMH, KEGG or MetaCyc, so a group may be only a fragment of its pathway.

reaction | equation | compartment | EC | gene rule | PMID
CA2abc: Calcium transport via ABC system | ATP [cytosol] + Calcium [extracellular space] + H2O [cytosol] => ADP [cytosol] + Calcium [cytosol] + H+ [cytosol] + Phosphate [cytosol] | several | 3.6.3.8 | k141_1_9 | -
CYTBD: Cytochrome oxidase bd (ubiquinol-8: 2 protons) | 2 H+ [cytosol] + 0.5 O2 [cytosol] + Ubiquinol-8 [cytosol] => H2O [cytosol] + 2 H+ [extracellular space] + Ubiquinone-8 [cytosol] | several | - | k141_1_78 or k141_27_70 | -
CYTBDpp: Cytochrome oxidase bd (ubiquinol-8: 2 protons) (periplasm) | 2 H+ [cytosol] + 0.5 O2 [cytosol] + Ubiquinol-8 [cytosol] => H2O [cytosol] + 2 H+ [periplasm] + Ubiquinone-8 [cytosol] | several | - | k141_1_78 or (k141_1_77 and k141_1_78) | -
G3PD5: Glycerol-3-phosphate dehydrogenase (ubiquinone-8) | Glycerol 3-phosphate + Ubiquinone-8 => Dihydroxyacetone phosphate + Ubiquinol-8 | cytosol | - | k141_25_10 | -
HYD1pp: Hydrogenase (ubiquinone-8: 2 protons) (periplasm) | Hydrogen [cytosol] + 2 H+ [cytosol] + Ubiquinone-8 [cytosol] => 2 H+ [periplasm] + Ubiquinol-8 [cytosol] | several | - | k141_43_377 | -
L_LACD2: L-Lactate dehydrogenase (ubiquinone) | L-Lactate + Ubiquinone-8 => Pyruvate + Ubiquinol-8 | cytosol | 1.1.2.3 | k141_11_37 and k141_11_38 | -
NADH16pp: NADH dehydrogenase (ubiquinone-8 & 3 protons) (periplasm) | 4 H+ [cytosol] + NADH [cytosol] + Ubiquinone-8 [cytosol] => 3 H+ [periplasm] + NAD+ [cytosol] + Ubiquinol-8 [cytosol] | several | 1.6.5.3 | (k141_43_376 and k141_43_377 and k141_43_379 and k141_43_382 and k141_43_383 and k141_43_385) or (k141_43_376 and k141_43_377 and k141_43_378 and k141_43_379 and k141_43_381 and k141_43_382 and k141_43_383) or (k141_43_376 and k141_43_377 and k141_43_378 and k141_43_379 and k141_43_381 and k141_43_382 and k141_43_383 and k141_43_385) | -
NADH5: NADH dehydrogenase (ubiquinone-8 ) | H+ + NADH + Ubiquinone-8 => NAD+ + Ubiquinol-8 | cytosol | - | k141_43_385 or (k141_43_377 and k141_43_378 and k141_43_379 and k141_43_381 and k141_43_382 and k141_43_383 and k141_43_384) | -
NADTRHD: NAD transhydrogenase | NAD+ + NADPH => NADH + NADP+ | cytosol | 1.6.1.1, 1.6.1.2, 1.6.1.3 | k141_52_4 | -
QMO2: Quinol monooxygenase (Ubiquinol-8) | 2 O2 + Ubiquinol-8 => 2 H+ + 2 Superoxide anion + Ubiquinone-8 | cytosol | - | - | -
SUCD4: Succinate dehyrdogenase | FADH2 + Ubiquinone-8 => FAD + Ubiquinol-8 | cytosol | - | k141_27_155 | -
SUCDi: Succinate dehydrogenase (irreversible) | Ubiquinone-8 + Succinate => Fumarate + Ubiquinol-8 | cytosol | - | k141_43_295 or (k141_1_117 and k141_43_295) | -
THD2pp: NAD(P) transhydrogenase (periplasm) | 2 H+ [periplasm] + NADH [cytosol] + NADP+ [cytosol] => 2 H+ [cytosol] + NAD+ [cytosol] + NADPH [cytosol] | several | 1.6.1.1 | k141_52_4 | -
TRDR: Thioredoxin reductase (NADPH) | H+ + NADPH + Oxidized thioredoxin => NADP+ + Reduced thioredoxin | cytosol | 1.6.4.5, 1.8.1.9 | k141_23_36 or k141_27_197 or k141_43_256 or k141_43_40 or (k141_23_36 and k141_43_256) | -
CYTBD2pp: Cytochrome oxidase bd (menaquinol-8: 2 protons) (periplasm) | 2 H+ [cytosol] + Menaquinol 8 [cytosol] + 0.5 O2 [cytosol] => H2O [cytosol] + 2 H+ [periplasm] + Menaquinone 8 [cytosol] | several | - | (k141_1_77 and k141_1_78) or (k141_1_77 and k141_1_78 and k141_25_94) | -
G3PD6: Glycerol-3-phosphate dehydrogenase (menaquinone-8) | Glycerol 3-phosphate + Menaquinone 8 => Dihydroxyacetone phosphate + Menaquinol 8 | cytosol | - | k141_25_10 | -
L_LACD3: L-Lactate dehydrogenase (menaquinone) | L-Lactate + Menaquinone 8 => Menaquinol 8 + Pyruvate | cytosol | 1.1.2.3 | k141_11_37 and k141_11_38 | -
NADH10: NADH dehydrogenase (menaquinone-8 & 0 protons) | H+ + Menaquinone 8 + NADH => Menaquinol 8 + NAD+ | cytosol | - | (k141_43_376 and k141_43_377 and k141_43_378 and k141_43_379 and k141_43_383) or (k141_43_377 and k141_43_378 and k141_43_379 and k141_43_381 and k141_43_382 and k141_43_383 and k141_43_384) | -
NADH17pp: NADH dehydrogenase (menaquinone-8 & 3 protons) (periplasm) | 4 H+ [cytosol] + Menaquinone 8 [cytosol] + NADH [cytosol] => 3 H+ [periplasm] + Menaquinol 8 [cytosol] + NAD+ [cytosol] | several | 1.6.5.3 | (k141_43_376 and k141_43_377 and k141_43_378 and k141_43_379 and k141_43_381 and k141_43_382 and k141_43_383) or (k141_43_376 and k141_43_377 and k141_43_378 and k141_43_379 and k141_43_381 and k141_43_382 and k141_43_383 and k141_43_385) | -
NADPHQR3: NADPH Quinone Reductase (Menaquinone-8) | H+ + Menaquinone 8 + NADPH => Menaquinol 8 + NADP+ | cytosol | - | k141_43_393 | -
NADH18pp: NADH dehydrogenase (demethylmenaquinone-8 & 3 protons) (periplasm) | 2-Demethylmenaquinone 8 [cytosol] + 4 H+ [cytosol] + NADH [cytosol] => 2-Demethylmenaquinol 8 [cytosol] + 3 H+ [periplasm] + NAD+ [cytosol] | several | 1.6.5.3 | (k141_43_376 and k141_43_377 and k141_43_378 and k141_43_379 and k141_43_381 and k141_43_382 and k141_43_383) or (k141_43_376 and k141_43_377 and k141_43_378 and k141_43_379 and k141_43_381 and k141_43_382 and k141_43_383 and k141_43_385) | -
TETDHpp2: Tetrathionate Dehydrogenase Demethylmenaquinol 8 periplasm | 2-Demethylmenaquinol 8 [cytosol] + Tetrathionate [periplasm] => 2-Demethylmenaquinone 8 [cytosol] + 2 H+ [periplasm] + 2 Thiosulfate [periplasm] | several | - | - | -
NADH9: NADH dehydrogenase (demethylmenaquinone-8 & 0 protons) | 2-Demethylmenaquinone 8 + H+ + NADH => 2-Demethylmenaquinol 8 + NAD+ | cytosol | - | (k141_43_376 and k141_43_377 and k141_43_378 and k141_43_379 and k141_43_383) or (k141_43_377 and k141_43_378 and k141_43_379 and k141_43_381 and k141_43_382 and k141_43_383 and k141_43_384) | -

Genes: k141_1_9, k141_1_78, k141_27_70, k141_1_77, k141_25_94, k141_25_10, k141_43_377, k141_11_37, k141_11_38, k141_43_376, k141_43_378, k141_43_379, k141_43_383, k141_43_381, k141_43_382, k141_43_384, k141_43_385, k141_43_393, k141_52_4, k141_27_155, k141_43_295, k141_1_117, k141_23_36, k141_27_197, k141_43_256, k141_43_40